Path2Models BMID000000141451: Biosynthesis of ansamycins
Organism: Bradyrhizobium japonicum USDA 6
1 reaction and 4 genes.
The model assigns no subsystems; reactions are grouped by the KEGG pathway of their KEGG reaction, so a group may be only a fragment of its pathway. Arrows are two-way because the pipeline did not curate directions.

1. sedoheptulose-7-phosphate:D-glyceraldehyde-3-phosphate glycolaldehydetransferase (MNXR60191_i), EC 2.2.1.-, 2.2.1.1
   sedoheptulose 7-phosphate(2-) + 1-deoxy-1-imino-D-erythrose 4-phosphate <=> 3-amino-3-deoxy-D-fructose 6-phosphate + D-ribose 5-phosphate  (intracellular)
   Genes: BJ6T_72250 or BJ6T_76830 or BJ6T_76840 or BJ6T_83190